Alternate Carbon, Levulinate Metabolism in an organism or community that the file does not name
Subsystem of zhow (y1zh2/the-GEM-of-Kosakonia), a genome-scale metabolic model of an organism or community that the file does not name. It holds 7 reactions and 1 gene.
The model file names no subsystems; reactions are grouped by the subsystem or pathway that their identifiers have in BiGG, VMH, KEGG or MetaCyc, so a group may be only a fragment of its pathway.

1. Levulinate CoA ligase (LEVUACOAL)
   4 Oxopentanoate + ATP + CoA -> 4 Oxopentanoyl CoA + AMP + Diphosphate  (cytosol)

2. 4 Oxopentanoyl CoA 4 dehydrogenase (NAD) (4OXPTCOADHx)
   4 Oxopentanoyl CoA + H+ + NADH -> 4 Hydroxypentanoyl CoA + NAD+  (cytosol)
   Genes: orf01291

3. 4 Hydroxypentanoyl CoA kinase (4HPTNCOAK)
   4 Hydroxypentanoyl CoA + ATP -> 4 Phosphooxypentanoyl CoA + ADP + H+  (cytosol)

4. 4 (Phosphooxy pentanoyl CoA mutase (4POPCOAM)
   4 Phosphooxypentanoyl CoA -> 3 Pentenoyl CoA + Phosphate  (cytosol)

5. 4 (Phosphooxy pentanoyl CoA mutase (4POPCOAM2)
   3 Pentenoyl CoA <-> 2 Pentenoyl CoA  (cytosol)

6. 4 (Phosphooxy pentanoyl CoA mutase (4POPCOAM3)
   2 Pentenoyl CoA + H2O -> 3-Hydroxypentoyl-CoA  (cytosol)

7. 4 Oxopentanoyl CoA 4 dehydrogenase (NADP) (4OXPTCOADHy)
   4 Oxopentanoyl CoA + H+ + NADPH -> 4 Hydroxypentanoyl CoA + NADP+  (cytosol)
   Genes: orf01291